Cell wall biosynthesis in Bifidobacterium longum NCC2705
Subsystem of AGORA 1.03 Bifidobacterium longum NCC2705, a genome-scale metabolic model of Bifidobacterium longum NCC2705. It holds 31 reactions and 16 genes.

1. glucosamine-1-phosphate N-acetyltransferase (G1PACT), EC 2.3.1.157, 2.3.1.4
   Acetyl-CoA + D-Glucosamine 1-phosphate -> N-Acetyl-D-glucosamine 1-phosphate + CoA + H+  (cytosol)
   Genes: 206672.9.peg.668

2. glutamine synthetase (uaaAgld) (GLNSP1), EC 6.3.1.2
   ATP + Ammonium + Undecaprenyl-diphospho-N-acetylmuramoyl-(N-acetylglucosamine)-L-alanyl-D-glutamyl-L-lysyl-D-alanyl-D-alanine -> ADP + H+ + phosphate + Undecaprenyl-diphospho-N-acetylmuramoyl-(N-acetylglucosamine)-L-alanyl-D-glutaminyl-L-lysyl-D-alanyl-D-alanine  (cytosol)
   Genes: 206672.9.peg.151 or 206672.9.peg.783

3. phosphoglucosamine mutase (PGAMT), EC 5.4.2.10
   D-Glucosamine 1-phosphate <-> D-Glucosamine 6-phosphate  (cytosol)
   Genes: 206672.9.peg.900

4. DTDP-4-Dehydrorhamnose 3, 5-Epimerase (TDPDRE), EC 5.1.3.13
   dTDP-4-dehydro-6-deoxy-alpha-D-glucose(2-) -> dTDP-4-dehydro-6-deoxy-L-mannose(2-)  (cytosol)
   Genes: 206672.9.peg.964

5. myristoyl-lipoteichoic acid synthesis (n=24), linked, N-acetylglucosamine substituted (TECA5S140)
   Myristoyllipoteichoic acid (n=24), linked, unsubstituted + 24 UDP-N-acetyl-alpha-D-glucosamine(2-) <-> 24 H+ + Myristoyllipoteichoic acid (n=24), linked, N-acetyl-D-glucosamine + 24 UDP  (cytosol)
   Genes: 206672.9.peg.1775

6. palmitoyl-lipoteichoic acid synthesis (n=24), linked, N-acetylglucosamine substituted (TECA5S160)
   Palmitoyllipoteichoic acid (n=24), linked, unsubstituted + 24 UDP-N-acetyl-alpha-D-glucosamine(2-) <-> 24 H+ + Palmitoyllipoteichoic acid (n=24), linked, N-acetyl-D-glucosamine + 24 UDP  (cytosol)
   Genes: 206672.9.peg.1775

7. stearoyl-lipoteichoic acid synthesis (n=24), linked, N-acetylglucosamine substituted (TECA5S180)
   Stearoyllipoteichoic acid (n=24), linked, unsubstituted + 24 UDP-N-acetyl-alpha-D-glucosamine(2-) <-> 24 H+ + Stearoyllipoteichoic acid (n=24), linked, N-acetyl-D-glucosamine + 24 UDP  (cytosol)
   Genes: 206672.9.peg.1775

8. anteisopentadecanoyl-lipoteichoic acid synthesis (n=24), linked, N-acetylglucosamine substituted (TECA5SAI15)
   Anteisopentadecanoyllipoteichoic acid (n=24), linked, unsubstituted + 24 UDP-N-acetyl-alpha-D-glucosamine(2-) <-> Anteisopentadecanoyllipoteichoic acid (n=24), linked, N-acetyl-D-glucosamine + 24 H+ + 24 UDP  (cytosol)
   Genes: 206672.9.peg.1775

9. anteisoheptadecanoyl-lipoteichoic acid synthesis (n=24), linked, N-acetylglucosamine substituted (TECA5SAI17)
   Anteisoheptadecanoyllipoteichoic acid (n=24), linked, unsubstituted + 24 UDP-N-acetyl-alpha-D-glucosamine(2-) <-> Anteisoheptadecanoyllipoteichoic acid (n=24), linked, N-acetyl-D-glucosamine + 24 H+ + 24 UDP  (cytosol)
   Genes: 206672.9.peg.1775

10. isotetradecanoyl-lipoteichoic acid synthesis (n=24), linked, N-acetylglucosamine substituted (TECA5SI14)
   Isotetradecanoyllipoteichoic acid (n=24), linked, unsubstituted + 24 UDP-N-acetyl-alpha-D-glucosamine(2-) <-> 24 H+ + Isotetradecanoyllipoteichoic acid (n=24), linked, N-acetyl-D-glucosamine + 24 UDP  (cytosol)
   Genes: 206672.9.peg.1775

11. isopentadecanoyl-lipoteichoic acid synthesis (n=24), linked, N-acetylglucosamine substituted (TECA5SI15)
   Isopentadecanoyllipoteichoic acid (n=24), linked, unsubstituted + 24 UDP-N-acetyl-alpha-D-glucosamine(2-) <-> 24 H+ + Isopentadecanoyllipoteichoic acid (n=24), linked, N-acetyl-D-glucosamine + 24 UDP  (cytosol)
   Genes: 206672.9.peg.1775

12. isohexadecanoyl-lipoteichoic acid synthesis (n=24), linked, N-acetylglucosamine substituted (TECA5SI16)
   Isohexadecanoyllipoteichoic acid (n=24), linked, unsubstituted + 24 UDP-N-acetyl-alpha-D-glucosamine(2-) <-> 24 H+ + Isohexadecanoyllipoteichoic acid (n=24), linked, N-acetyl-D-glucosamine + 24 UDP  (cytosol)
   Genes: 206672.9.peg.1775

13. isoheptadecanoyl-lipoteichoic acid synthesis (n=24), linked, N-acetylglucosamine substituted (TECA5SI17)
   Isoheptadecanoyllipoteichoic acid (n=24), linked, unsubstituted + 24 UDP-N-acetyl-alpha-D-glucosamine(2-) <-> 24 H+ + Isoheptadecanoyllipoteichoic acid (n=24), linked, N-acetyl-D-glucosamine + 24 UDP  (cytosol)
   Genes: 206672.9.peg.1775

14. Teichoic acid D-alanine substituted export (TECAAE)
   Peptidoglycan polymer (n-1 subunits) + Prenol-45n teichoic acid-alanine substituted <-> glycerol teichoic acid (n=45), linked, D-ala substituted + Undecaprenyl phosphate  (cytosol)
   Genes: 206672.9.peg.1508

15. UDP-N-acetylglucosamine:undecaprenylphosphate N-acetylglucosamine -1-phosphate transferase (ACGAMT)
   UDP-N-acetyl-alpha-D-glucosamine(2-) + Undecaprenyl phosphate -> UMP + Undecaprenyl diphospho N-acetyl-glucosamine  (cytosol)
   Genes: 206672.9.peg.1775

16. phospho-N-acetylmuramoyl-pentapeptide-transferase (gamma-glutamate) (PAPPT2), EC 2.7.8.13
   UDP-N-acetylmuramoyl-L-alanyl-gamma-D-glutamyl-L-lysyl-D-alanyl-D-alanine + Undecaprenyl phosphate -> Undecaprenyl-diphospho-N-acetylmuramoyl-L-alanyl-gamma-D-glutamyl-L-lysyl-D-alanyl-D-alanine + UMP  (cytosol)
   Genes: 206672.9.peg.171

17. UDP-N-acetylglucosamine-N-acetylmuramyl-(pentapeptide)pyrophosphoryl-undecaprenol N-acetylglucosamine transferase (UAGPT2), EC 2.4.1.227
   Undecaprenyl-diphospho-N-acetylmuramoyl-L-alanyl-gamma-D-glutamyl-L-lysyl-D-alanyl-D-alanine + UDP-N-acetyl-alpha-D-glucosamine(2-) -> H+ + Undecaprenyl-diphospho-N-acetylmuramoyl-(N-acetylglucosamine)-L-alanyl-gamma-D-glutamyl-L-lysyl-D-alanyl-D-alanine + UDP  (cytosol)
   Genes: 206672.9.peg.174

18. glutamine synthetase (uaaGgla) (GLNSP2), EC 6.3.1.2, 6.3.5.-
   ATP + Ammonium + Undecaprenyl-diphospho-N-acetylmuramoyl-(N-acetylglucosamine)-L-alanyl-gamma-D-glutamyl-L-lysyl-D-alanyl-D-alanine -> ADP + H+ + phosphate + Undecaprenyl-diphospho-N-acetylmuramoyl-(N-acetylglucosamine)-L-alanyl-D-isoglutaminyl-L-lysyl-D-alanyl-D-alanine  (cytosol)
   Genes: 206672.9.peg.151 or 206672.9.peg.783

19. phospho-N-acetylmuramoyl-pentapeptide-transferase (meso-2,6-diaminopimelate) (PAPPT3), EC 2.7.8.13
   Undecaprenyl phosphate + UDP-N-acetylmuramoyl-L-alanyl-D-glutamyl-meso-2,6-diaminopimeloyl-D-alanyl-D-alanine -> Undecaprenyl-diphospho-N-acetylmuramoyl-L-alanyl-D-glutamyl-meso-2,6-diaminopimeloyl-D-alanyl-D-alanine + UMP  (cytosol)
   Genes: 206672.9.peg.171

20. UDP-N-acetylglucosamine-N-acetylmuramyl-(pentapeptide)pyrophosphoryl-undecaprenol N-acetylglucosamine transferase (UAGPT3), EC 2.4.1.227
   UDP-N-acetyl-alpha-D-glucosamine(2-) + Undecaprenyl-diphospho-N-acetylmuramoyl-L-alanyl-D-glutamyl-meso-2,6-diaminopimeloyl-D-alanyl-D-alanine -> H+ + Undecaprenyl-diphospho-N-acetylmuramoyl-(N-acetylglucosamine)-L-ala-D-glu-meso-2,6-diaminopimeloyl-D-ala-D-ala + UDP  (cytosol)
   Genes: 206672.9.peg.174

21. glutamine synthetase (uaagmda) (GLNSP3), EC 6.3.1.2
   ATP + Ammonium + Undecaprenyl-diphospho-N-acetylmuramoyl-(N-acetylglucosamine)-L-ala-D-glu-meso-2,6-diaminopimeloyl-D-ala-D-ala -> ADP + H+ + phosphate + Undecaprenyl-diphospho-N-acetylmuramoyl-(N-acetylglucosamine)-L-alanyl-D-glutaminyl-meso-2,6-diaminopimeloyl-D-alanyl-D-alanine  (cytosol)
   Genes: 206672.9.peg.151 or 206672.9.peg.783

22. Peptidoglycan subunit synthesis (PEPGLY)
   Peptidoglycan polymer (n-1 subunits) + H+ + Undecaprenyl-diphospho-N-acetylmuramoyl-(N-acetylglucosamine)-L-ala-D-glu-meso-2,6-diaminopimeloyl-D-ala-D-ala -> Peptidoglycan polymer (n subunits) + CO2 + Undecaprenyl diphosphate  (cytosol)
   Genes: 206672.9.peg.1231

23. undecaprenyl-diphosphatase (UDCPDP)
   H2O + Undecaprenyl diphosphate -> H+ + phosphate + Undecaprenyl phosphate  (cytosol)
   Genes: 206672.9.peg.419

24. Teichoic acid glucose substituted export (TECAGE)
   Peptidoglycan polymer (n-1 subunits) + Prenol-45n teichoic acid-glucose substituted <-> glycerol teichoic acid (n=45), linked, glucose substituted + Undecaprenyl phosphate  (cytosol)
   Genes: 206672.9.peg.1508

25. Teichoic acid unsubstituted export (TECAUE)
   Peptidoglycan polymer (n-1 subunits) + Prenol-45n teichoic acid <-> glycerol teichoic acid (n=45), linked, unsubstituted + Undecaprenyl phosphate  (cytosol)
   Genes: 206672.9.peg.1508

26. UDP-N-acetylenolpyruvoylglucosamine reductase (UAPGR), EC 1.3.1.98
   H+ + NADPH + UDP-N-acetyl-3-O-(1-carboxyvinyl)-D-glucosamine -> NADP+ + UDP-N-acetylmuramate  (cytosol)
   Genes: 206672.9.peg.1616

27. UDP-N-acetylmuramoyl-L-alanine synthetase (UAMAS), EC 6.3.2.8
   L-alanine + ATP + UDP-N-acetylmuramate -> ADP + H+ + phosphate + UDP-N-acetylmuramoyl-L-alanine  (cytosol)
   Genes: 206672.9.peg.175

28. UDP-N-acetylmuramoyl-L-alanyl-D-glutamate synthetase (UAMAGS), EC 6.3.2.9
   ATP + D-Glutamate + UDP-N-acetylmuramoyl-L-alanine -> ADP + H+ + phosphate + UDP-N-acetylmuramoyl-L-alanyl-D-glutamate  (cytosol)
   Genes: 206672.9.peg.172

29. UDP-N-acetylmuramoyl-L-alanyl-D-glutamyl-meso-2,6-diaminopimelate synthetase (UAAGDS), EC 6.3.2.13
   meso-2,6-Diaminoheptanedioate + ATP + UDP-N-acetylmuramoyl-L-alanyl-D-glutamate -> ADP + H+ + phosphate + UDP-N-acetylmuramoyl-L-alanyl-D-gamma-glutamyl-meso-2,6-diaminopimelate  (cytosol)
   Genes: 206672.9.peg.169

30. UDP-N-acetylmuramoyl-L-alanyl-D-glutamyl-meso-2,6-diaminopimeloyl-D-alanyl-D-alanine synthetase (UGMDDS), EC 6.3.2.10
   D-Alanyl-D-alanine + ATP + UDP-N-acetylmuramoyl-L-alanyl-D-gamma-glutamyl-meso-2,6-diaminopimelate -> ADP + H+ + phosphate + UDP-N-acetylmuramoyl-L-alanyl-D-glutamyl-meso-2,6-diaminopimeloyl-D-alanyl-D-alanine  (cytosol)
   Genes: 206672.9.peg.170

31. Undecaprenyl diphosphate synthase (UDCPDPS), EC 2.5.1, 2.5.1.31, 2.5.1.
   Farnesyl diphosphate + 8 Isopentenyl diphosphate -> 8 Diphosphate + Undecaprenyl diphosphate  (cytosol)